EMBL GEMs Corynebacterium variabile NRRL B 4201: Alanine and Aspartate Metabolism
Organism: Corynebacterium variabile NRRL B 4201
7 reactions and 10 genes.
The model file names no subsystems; reactions are grouped by the subsystem or pathway that their identifiers have in BiGG, VMH, KEGG or MetaCyc, so a group may be only a fragment of its pathway.

1. Alanine racemase, EC 5.1.1.1
   L-Alanine ⇌ D-Alanine  (cytosol)
   Genes: WP_030196649.1

2. D-Amino acid dehydrogenase, EC 1.4.99.1
   D-Alanine + Flavin adenine dinucleotide oxidized + H2O → Flavin adenine dinucleotide reduced + Ammonium + Pyruvate  (cytosol)
   Genes: WP_030199240.1

3. L-alanine transaminase, EC 2.6.1.2
   2-Oxoglutarate + L-Alanine ⇌ L-Glutamate + Pyruvate  (cytosol)
   Genes: WP_030198931.1 or WP_030201248.1 or WP_052358325.1

4. Aspartate transaminase, EC 2.6.1.1
   2-Oxoglutarate + L-Aspartate ⇌ L-Glutamate + Oxaloacetate  (cytosol)
   Genes: WP_030198931.1 or WP_030201248.1 or WP_030201549.1

5. E L-alanine-alpha-keto acid aminotransferase, EC 2.6.1.12
   L-Alanine + Oxaloacetate ⇌ L-Aspartate + Pyruvate  (cytosol)
   Genes: WP_052358314.1

6. Asparagine synthase (glutamine-hydrolysing), EC 6.3.5.4
   L-Aspartate + ATP + L-Glutamine + H2O → AMP + L-Asparagine + L-Glutamate + H+ + Diphosphate  (cytosol)
   Genes: WP_052359050.1 or WP_081920262.1

7. L-aspartate oxidase, EC 1.4.3.2
   L-Aspartate + H2O + O2 → Hydrogen peroxide + Ammonium + Oxaloacetate  (cytosol)
   Genes: WP_030195595.1